Glycolysis/Gluconeogenesis in Escherichia coli str. K-12 substr. MG1655
Subsystem of ala_ana (SBRG/MetPath), a genome-scale metabolic model of Escherichia coli str. K-12 substr. MG1655. It holds 22 reactions and 33 genes.

1. Enolase (ENO), EC 4.2.1.11
   D-Glycerate 2-phosphate <=> H2O + Phosphoenolpyruvate  (cytosol)
   Genes: eno [b2779]

2. Pyruvate kinase (PYK), EC 2.7.1.40
   ADP + H+ + Phosphoenolpyruvate => ATP + Pyruvate  (cytosol)
   Genes: pykA [b1854] or pykF [b1676]

3. Pyruvate dehydrogenase (PDH), EC 1.2.1, 1.2.1.51, 1.2.4.1
   Coenzyme A + Nicotinamide adenine dinucleotide + Pyruvate => Acetyl-CoA + CO2 + Nicotinamide adenine dinucleotide - reduced  (cytosol)
   Genes: aceE [b0114] and aceF [b0115] and lpd [b0116]

4. Phosphoenolpyruvate synthase (PPS), EC 2.7.9.2
   ATP + H2O + Pyruvate => AMP + 2 H+ + Phosphoenolpyruvate + Phosphate  (cytosol)
   Genes: ppsA [b1702]

5. Glucose-1-phosphatase (G1PPpp), EC 3.1.3.10
   D-Glucose 1-phosphate + H2O => D-Glucose + Phosphate  (periplasm)
   Genes: agp [b1002]

6. Phosphoglycerate mutase (PGM), EC 5.4.2.1, 5.4.2.11, 5.4.2.12
   D-Glycerate 2-phosphate <=> 3-Phospho-D-glycerate  (cytosol)
   Genes: gpmM [b3612] or ytjC [b4395] or gpmA [b0755]

7. Phosphoglycerate kinase (PGK), EC 2.7.2.3
   3-Phospho-D-glycerate + ATP <=> 3-Phospho-D-glyceroyl phosphate + ADP  (cytosol)
   Genes: pgk [b2926]

8. Glyceraldehyde-3-phosphate dehydrogenase (GAPD), EC 1.2.1.12, 1.2.1.59
   Glyceraldehyde 3-phosphate + Nicotinamide adenine dinucleotide + Phosphate <=> 3-Phospho-D-glyceroyl phosphate + H+ + Nicotinamide adenine dinucleotide - reduced  (cytosol)
   Genes: gapA [b1779]

9. Fructose 6-phosphate aldolase (F6PA), EC 4.1.2
   D-Fructose 6-phosphate <=> Dihydroxyacetone + Glyceraldehyde 3-phosphate  (cytosol)
   Genes: fsaA [b0825] or fsaB [b3946]

10. Fructose-bisphosphate aldolase (FBA), EC 4.1.2.13
   D-Fructose 1,6-bisphosphate <=> Dihydroxyacetone phosphate + Glyceraldehyde 3-phosphate  (cytosol)
   Genes: fbaB [b2097] or ydjI [b1773] or fbaA [b2925]

11. Triose-phosphate isomerase (TPI), EC 5.3.1.1
   Dihydroxyacetone phosphate <=> Glyceraldehyde 3-phosphate  (cytosol)
   Genes: tpiA [b3919]

12. Fructose-bisphosphatase (FBP), EC 3.1.3.11
   D-Fructose 1,6-bisphosphate + H2O => D-Fructose 6-phosphate + Phosphate  (cytosol)
   Genes: glpX [b3925] or fbp [b4232] or yggF [b2930]

13. Phosphofructokinase (PFK), EC 2.7.1.11
   ATP + D-Fructose 6-phosphate => ADP + D-Fructose 1,6-bisphosphate + H+  (cytosol)
   Genes: pfkA [b3916] or pfkB [b1723]

14. Glucose-6-phosphate isomerase (PGI), EC 5.3.1.9
   D-Glucose 6-phosphate <=> D-Fructose 6-phosphate  (cytosol)
   Genes: pgi [b4025]

15. Glucose-6-phosphate phosphatase (G6PP), EC 3.1.3.58, 3.1.3.9
   D-Glucose 6-phosphate + H2O => D-Glucose + Phosphate  (cytosol)
   Genes: ybiV [b0822]

16. Hexokinase (D-glucose:ATP) (HEX1), EC 2.7.1.1, 2.7.1.2
   ATP + D-Glucose => ADP + D-Glucose 6-phosphate + H+  (cytosol)
   Genes: glk [b2388]

17. 1,4-alpha-glucan branching enzyme (glycogen -> bglycogen) (GLBRAN2), EC 2.4.1.18
   Glycogen => Branching glycogen  (cytosol)
   Genes: glgB [b3432]

18. Glycogen phosphorylase (GLCP2), EC 2.4.1.1
   Branching glycogen + Phosphate => D-Glucose 1-phosphate  (cytosol)
   Genes: malP [b3417] or glgP [b3428]

19. Glucose-1-phosphate adenylyltransferase (GLGC), EC 2.7.7.27
   ATP + D-Glucose 1-phosphate + H+ => ADPglucose + Diphosphate  (cytosol)
   Genes: glgC [b3430]

20. Glycogen synthase (ADPGlc) (GLCS1), EC 2.4.1.21
   ADPglucose => ADP + Glycogen + H+  (cytosol)
   Genes: glgA [b3429]

21. Glycogen phosphorylase (GLCP)
   Glycogen + Phosphate => D-Glucose 1-phosphate  (cytosol)
   Genes: glgP [b3428] or malP [b3417]

22. Glycogen debranching enzyme (bglycogen -> glycogen) (GLDBRAN2), EC 2.4.1.18
   Branching glycogen => Glycogen  (cytosol)
   Genes: glgX [b3431]